Lysine degradation in Nitrosomonas communis
Subsystem of KBase model GCF_001007935.1, a genome-scale metabolic model of Nitrosomonas communis. It holds 3 reactions and 2 genes.
The model file names no subsystems; reactions are grouped by the subsystem or pathway that their identifiers have in BiGG, VMH, KEGG or MetaCyc, so a group may be only a fragment of its pathway.

- L-Lysine + H+ → CO2 + Cadaverine in the cytosol. L-lysine carboxy-lyase (cadaverine-forming) (EC 4.1.1.18), encoded by AAW31_RS08410.
- 2-Oxo-6-aminocaproate → H2O + H+ + delta1-Piperideine-2-carboxylate in the cytosol. 6-Amino-2-oxohexanoate cyclation, no gene assigned.
- NADH + H+ + Crotonyl-CoA → NAD + Butyryl-CoA in the cytosol. Butanoyl-CoA:(acceptor) 2,3-oxidoreductase (EC 1.3.1.44, 1.3.8.1), encoded by AAW31_RS03920.

Genes: AAW31_RS08410, AAW31_RS03920